One subsystem of ZS_bin_18_pep (JianfengLiu1/Biohydrogen_GEMs_iMeta), a genome-scale metabolic model of an organism or community that the file does not name: 3 reactions and 1 gene.
The model file names no subsystems; reactions are grouped by the subsystem or pathway that their identifiers have in BiGG, VMH, KEGG or MetaCyc, so a group may be only a fragment of its pathway.

reaction | equation | compartment | EC | gene rule | PMID
Adenylate kinase (d form) | DAMP + DATP ⇌ 2 DADP | cytosol | - | ZS_bin_18_GM000517 | -
ADPglucose diphosphatase | ADPglucose + H2O → AMP + D-Glucose 1-phosphate + 2 H+ | cytosol | 3.6.1.13, 3.6.1.21, 3.6.1.9 | - | -
Sulfate adenylyltransferase | ATP + H+ + Sulfate → Adenosine 5'-phosphosulfate + Diphosphate | cytosol | 2.7.7.4 | - | -

Subsystem: Nucleotides